A KEGG organism pathway
Organism: Ictalurus furcatus (blue catfish) (Eukaryotes > Animals > Fishes > Siluriformes) (part 2 of 3)
Genes are placed on KEGG's reference pathway by orthology. The organism may not use every step.

Further reactions:
- Pyruvate <=> Acetyl-CoA. Pyruvate + CoA + NAD+ <=> Acetyl-CoA + CO2 + NADH + H+ (R00209, EC 1.2.1.104). Catalysed by pyruvate dehydrogenase E1 component subunit alpha: pdha1b (128599376); pyruvate dehydrogenase E1 component subunit beta: pdhb (128624782); dihydrolipoyl dehydrogenase: dldh; pyruvate dehydrogenase E2 component (dihydrolipoyllysine-residue acetyltransferase): dlat (128622567).
- Oxaloacetate <=> Phosphoenolpyruvate. GTP + Oxaloacetate <=> GDP + Phosphoenolpyruvate + CO2 (R00431, EC 4.1.1.32). Catalysed by phosphoenolpyruvate carboxykinase (GTP): pck2 (128624492).
- Oxaloacetate <=> Phosphoenolpyruvate. ITP + Oxaloacetate <=> IDP + Phosphoenolpyruvate + CO2 (R00726, EC 4.1.1.32). Catalysed by phosphoenolpyruvate carboxykinase (GTP): pck2.
- Sinapyl alcohol <=> Syringyl lignin (R03919, EC 1.11.1.7). Catalysed by peroxiredoxin 6: prdx6 (128601289), 128610447.
- 3,4-Dihydroxy-L-phenylalanine <=> Dopamine. 3,4-Dihydroxy-L-phenylalanine <=> Dopamine + CO2 (R02080, EC 4.1.1.28). Catalysed by aromatic-L-amino-acid/L-tryptophan decarboxylase: ddc.
- Dopamine <=> 3,4-Dihydroxyphenylacetaldehyde. Dopamine + H2O + Oxygen <=> 3,4-Dihydroxyphenylacetaldehyde + Ammonia + Hydrogen peroxide (R04300, EC 1.4.3.21, 1.4.3.4). Catalysed by monoamine oxidase: maoa (128608779), 128620467, 128620469; primary-amine oxidase: aoc2 (128603643).
- L-Tyrosine <=> 3-(4-Hydroxyphenyl)pyruvate. L-Tyrosine + H2O + Oxygen <=> 3-(4-Hydroxyphenyl)pyruvate + Ammonia + Hydrogen peroxide (R00729, EC 1.4.3.2). Catalysed by L-amino-acid oxidase: il4i1 (128621812).
- L-Tyrosine <=> 3,4-Dihydroxy-L-phenylalanine. L-Tyrosine + Oxygen <=> 3,4-Dihydroxy-L-phenylalanine + H2O (R00731, EC 1.14.18.1). Catalysed by tyrosinase: 128620020, tyr (128621333).
- L-Tyrosine <=> 3-(4-Hydroxyphenyl)pyruvate. L-Tyrosine + 2-Oxoglutarate <=> 3-(4-Hydroxyphenyl)pyruvate + L-Glutamate (R00734, EC 2.6.1.1, 2.6.1.5). Catalysed by tyrosine aminotransferase: tat; aspartate aminotransferase, cytoplasmic: got1, got1l1; aspartate aminotransferase, mitochondrial: got2a.
- L-Tyrosine <=> Tyramine. L-Tyrosine <=> Tyramine + CO2 (R00736, EC 4.1.1.28). Catalysed by aromatic-L-amino-acid/L-tryptophan decarboxylase: ddc.
- Tyramine <=> Dopamine. Tyramine + Oxygen + NADH + H+ <=> Dopamine + NAD+ + H2O (R02383, EC 1.14.18.1). Catalysed by tyrosinase: 128620020, tyr.
- L-Tyrosine <=> 3,4-Dihydroxy-L-phenylalanine. L-Tyrosine + Tetrahydrobiopterin + Oxygen <=> 3,4-Dihydroxy-L-phenylalanine + 4a-Hydroxytetrahydrobiopterin (R07212, EC 1.14.16.2). Catalysed by tyrosine 3-monooxygenase: th (128618514), th2 (128623226).
- Coniferyl alcohol <=> Guaiacyl lignin (R02596, EC 1.11.1.7). Catalysed by peroxiredoxin 6: prdx6, 128610447.
- 4-Coumaryl alcohol <=> p-Hydroxyphenyl lignin (R04007, EC 1.11.1.7). Catalysed by peroxiredoxin 6: prdx6, 128610447.
- Dimethylallyl diphosphate <=> tRNA containing 6-isopentenyladenosine. Dimethylallyl diphosphate + tRNA adenine <=> Diphosphate + tRNA containing 6-isopentenyladenosine (R01122, EC 2.5.1.75). Catalysed by tRNA dimethylallyltransferase: trit1 (128600197).
- Menaquinone <=> Menaquinol. Menaquinone + H+ + NADH <=> Menaquinol + NAD+ (R02964, EC 1.6.5.2). Catalysed by NAD(P)H dehydrogenase (quinone): nqo1 (128613466).
- Menaquinol <=> 2,3-Epoxymenaquinone. 2,3-Epoxymenaquinone + Gla protein + H2O <=> Menaquinol + Gla protein precursor + CO2 + Oxygen (R09991, EC 4.1.1.90). Catalysed by vitamin K-dependent gamma-carboxylase: ggcx (128620095).
- Menaquinone <=> 2,3-Epoxymenaquinone. 2,3-Epoxymenaquinone + Dithiothreitol <=> Menaquinone + Oxidized dithiothreitol + H2O (R09992, EC 1.17.4.4). Catalysed by vitamin-K-epoxide reductase (warfarin-sensitive): vkorc1l1 (128603894), vkorc1 (128616923).
- Phylloquinol <=> Phylloquinone. Phylloquinone + NADH + H+ <=> Phylloquinol + NAD+ (R03816, EC 1.6.5.2). Catalysed by NAD(P)H dehydrogenase (quinone): nqo1.
- Phylloquinone <=> Vitamin K1 epoxide. Phylloquinone + Oxidized dithiothreitol + H2O <=> Vitamin K1 epoxide + Dithiothreitol (R03511, EC 1.17.4.4). Catalysed by vitamin-K-epoxide reductase (warfarin-sensitive): vkorc1l1, vkorc1.
- Phylloquinol <=> Vitamin K1 epoxide. Gla protein + Vitamin K1 epoxide + H2O <=> Gla protein precursor + Phylloquinol + CO2 + Oxygen (R05144, EC 4.1.1.90). Catalysed by vitamin K-dependent gamma-carboxylase: ggcx.
- L-Histidine <=> Histamine. L-Histidine <=> Histamine + CO2 (R01167, EC 4.1.1.22). Catalysed by histidine decarboxylase: hdc (128607138).
- 2-Oxoglutarate <=> Succinyl-CoA. 2-Oxoglutarate + CoA + NAD+ <=> Succinyl-CoA + CO2 + NADH + H+ (R08549, EC 1.2.1.105). Catalysed by 2-oxoglutarate dehydrogenase E1 component: ogdhl (128605666), ogdha (128607402), ogdhb (128620444); dihydrolipoyl dehydrogenase: dldh; 2-oxoglutarate dehydrogenase E2 component (dihydrolipoamide succinyltransferase): dlst (128612625).
- L-Glutamate <=> L-Glutamyl 5-phosphate. ATP + L-Glutamate <=> ADP + L-Glutamyl 5-phosphate (R00239, EC 2.7.2.11). Catalysed by delta-1-pyrroline-5-carboxylate synthetase: aldh18a1 (128617121).
- L-Glutamate <=> N-Acetyl-L-glutamate. Acetyl-CoA + L-Glutamate <=> CoA + N-Acetyl-L-glutamate (R00259, EC 2.3.1.1). Catalysed by N-acetylglutamate synthase: nags (128600505).
- Uroporphyrinogen I <=> Coproporphyrinogen I. Uroporphyrinogen I <=> Coproporphyrinogen I + 4 CO2 (R04972, EC 4.1.1.37). Catalysed by uroporphyrinogen decarboxylase: urod.
- Coproporphyrinogen III <=> Coproporphyrin III. Coproporphyrinogen III + 3 Oxygen <=> Coproporphyrin III + 3 Hydrogen peroxide (R04178, EC 1.3.3.15). Catalysed by protoporphyrinogen/coproporphyrinogen III oxidase: ppox.
- Heme <=> Biliverdin. Heme + 3 [Reduced NADPH---hemoprotein reductase] + 3 Oxygen <=> Biliverdin + CO + Fe2+ + 3 [Oxidized NADPH---hemoprotein reductase] + 3 H2O (R00311, EC 1.14.14.18). Catalysed by heme oxygenase 1: hmox1a (128600020), 128615408, 128615409, 128615410; heme oxygenase 2: hmox2b (128625062).
- Heme <=> Heme O. Heme + H2O + trans,trans-Farnesyl diphosphate <=> Heme O + Diphosphate (R07411, EC 2.5.1.141). Catalysed by heme o synthase: cox10 (128617149).
- Heme O <=> Heme A. Heme O + H2O + 2 Acceptor <=> Heme A + 2 Reduced acceptor (R07412, EC 1.17.99.9). Catalysed by heme a synthase: cox15 (128604434).
- 3-Phospho-D-glycerate <=> 3-Phospho-D-glyceroyl phosphate. ATP + 3-Phospho-D-glycerate <=> ADP + 3-Phospho-D-glyceroyl phosphate (R01512, EC 2.7.2.3). Catalysed by phosphoglycerate kinase: pgk1 (128621980).
- 3-Phospho-D-glycerate <=> 3-Phosphonooxypyruvate. 3-Phospho-D-glycerate + NAD+ <=> 3-Phosphonooxypyruvate + NADH + H+ (R01513, EC 1.1.1.95). Catalysed by D-3-phosphoglycerate dehydrogenase / 2-oxoglutarate reductase: phgdh (128608999).
- L-Serine <=> Pyruvate. L-Serine <=> Pyruvate + Ammonia (R00220, EC 4.3.1.17, 4.3.1.19). Catalysed by threonine dehydratase: 128605852; L-serine/L-threonine ammonia-lyase: 128599289, sdsl (128612323).
- L-Serine <=> O-Phospho-L-serine. O-Phospho-L-serine + H2O <=> L-Serine + Orthophosphate (R00582, EC 3.1.3.3). Catalysed by phosphoserine phosphatase: psph (128623967).
- O-Phospho-L-serine <=> 3-Phosphonooxypyruvate. O-Phospho-L-serine + 2-Oxoglutarate <=> 3-Phosphonooxypyruvate + L-Glutamate (R04173, EC 2.6.1.52). Catalysed by phosphoserine aminotransferase: psat1 (128599125).
- L-Serine <=> L-Cysteine. L-Serine + Hydrogen sulfide <=> L-Cysteine + H2O (R00891, EC 4.2.1.22). Catalysed by cystathionine beta-synthase: cbsa (128601987), 128608454.
- L-Serine <=> L-Cystathionine. L-Serine + L-Homocysteine <=> L-Cystathionine + H2O (R01290, EC 4.2.1.22). Catalysed by cystathionine beta-synthase: cbsa, 128608454.
- L-Cystathionine <=> L-Cysteine. L-Cystathionine + H2O <=> L-Cysteine + Ammonia + 2-Oxobutanoate (R01001, EC 4.4.1.1). Catalysed by cystathionine gamma-lyase: 128614859.
- L-Cystathionine <=> L-Homocysteine. L-Cystathionine + H2O <=> L-Homocysteine + Ammonia + Pyruvate (R01286, EC 4.4.1.13). Catalysed by kynurenine---oxoglutarate transaminase / cysteine-S-conjugate beta-lyase / glutamine---phenylpyruvate transaminase: 128603760, 128603857, 128603902, 128614483.
- L-Homocysteine <=> L-Methionine. 5-Methyltetrahydrofolate + L-Homocysteine <=> Tetrahydrofolate + L-Methionine (R00946, EC 2.1.1.13). Catalysed by 5-methyltetrahydrofolate--homocysteine methyltransferase: mtr (128616953).
- 2-Oxo-5-methylthiopentanoic acid <=> Homomethionine. 2-Oxo-5-methylthiopentanoic acid + L-Amino acid <=> Homomethionine + 2-Oxo acid (R08622, EC 2.6.1.-). Catalysed by branched-chain amino acid aminotransferase: bcat2, bcat1.
- L-Homocysteine <=> L-Methionine. Betaine + L-Homocysteine <=> N,N-Dimethylglycine + L-Methionine (R02821, EC 2.1.1.5). Catalysed by betaine-homocysteine S-methyltransferase: bhmt (128622897).
- L-Homocysteine <=> L-Methionine. S-Methyl-L-methionine + L-Homocysteine <=> 2 L-Methionine (R11063, EC 2.1.1.10). Catalysed by homocysteine S-methyltransferase: zgc:172121 (128614433).
- D-Glycerate <=> 2-Phospho-D-glycerate. D-Glycerate + ATP <=> 2-Phospho-D-glycerate + ADP (R08572, EC 2.7.1.165). Catalysed by glycerate 2-kinase: glyctk (128615054).
- 2-Phospho-D-glycerate <=> Phosphoenolpyruvate. 2-Phospho-D-glycerate <=> Phosphoenolpyruvate + H2O (R00658, EC 4.2.1.11). Catalysed by enolase 1/2/3: 128603325, eno1b (128614503), eno2 (128615935), eno3 (128619294), eno1a (128619499); enolase 4: eno4 (128612450).
- 2-Phospho-D-glycerate <=> 3-Phospho-D-glycerate (R01518, EC 5.4.2.11). Catalysed by 2,3-bisphosphoglycerate-dependent phosphoglycerate mutase: pgam1b (128601936), pgam1a (128605621), pgam2 (128622063); bisphosphoglycerate/phosphoglycerate mutase: bpgm (128611580).
- Ammonia <=> L-Glutamine. L-Glutamine + H2O <=> L-Glutamate + Ammonia (R00256, EC 3.5.1.2, 6.3.5.5). Catalysed by glutaminase: glsa (128602761), gls2a (128607955), glsb (128608452), glsl (128611543), gls2b (128624774); carbamoyl-phosphate synthase / aspartate carbamoyltransferase / dihydroorotase: cad.
- L-Proline <=> (S)-1-Pyrroline-5-carboxylate. L-Proline + NAD+ <=> (S)-1-Pyrroline-5-carboxylate + NADH + H+ (R01248, EC 1.5.1.2). Catalysed by pyrroline-5-carboxylate reductase: pycr1b (128613499), pycr3 (128620711).
- L-Proline <=> (S)-1-Pyrroline-5-carboxylate. L-Proline + NADP+ <=> (S)-1-Pyrroline-5-carboxylate + NADPH + H+ (R01251, EC 1.5.1.2). Catalysed by pyrroline-5-carboxylate reductase: pycr1b, pycr3.
- L-Proline <=> (S)-1-Pyrroline-5-carboxylate. L-Proline + Quinone <=> (S)-1-Pyrroline-5-carboxylate + Hydroquinone (R01253, EC 1.5.5.2). Catalysed by proline dehydrogenase: prodhb (128599350).
- ATP + Glycerol <=> ADP + sn-Glycerol 3-phosphate (R00847, EC 2.7.1.30). Catalysed by glycerol kinase: gk (128602111), 128608564.
- ATP + Glycerone <=> ADP + Glycerone phosphate (R01011, EC 2.7.1.29). Catalysed by triose/dihydroxyacetone kinase / FAD-AMP lyase (cyclizing): tkfc (128610107).
- ADP <=> ATP. ATP + H2O <=> ADP + Orthophosphate (R00086, EC 3.6.1.15, 3.6.1.5, 3.6.1.-). Catalysed by adenosinetriphosphatase: entpd2b (128622669), 128625534; apyrase: entpd3 (128611178), entpd8 (128614575), entpd1 (128617051); nucleoside-triphosphatase: ntpcr (128608180).
- ATP + 1-Acylglycerol <=> ADP + 1-Acyl-sn-glycerol 3-phosphate (R02757, EC 2.7.1.94). Catalysed by acylglycerol kinase: agk (128606726).
- Links 1-Acylglycerol and Glycerol. 1-Acylglycerol + H2O <=> Glycerol + Fatty acid (R01351, EC 3.1.1.23). Catalysed by acylglycerol lipase: mgll (128608060); abhydrolase domain-containing protein 16A: abhd16a (128607722).
- Links Glycerol and D-Glyceraldehyde. Glycerol + NAD+ <=> D-Glyceraldehyde + NADH + H+ (R01036, EC 1.1.1.21). Catalysed by aldehyde reductase: akr1b1.2 (128623507).
- Links D-Glyceraldehyde and D-Glycerate. D-Glyceraldehyde + NAD+ + H2O <=> D-Glycerate + NADH + H+ (R01752, EC 1.2.1.3). Catalysed by aldehyde dehydrogenase (NAD+): 128598997, aldh16a1, aldh3a1, aldh3a2a, aldh3a2b; aldehyde dehydrogenase family 9 member A1: aldh9a1a.1, aldh9a1b; aldehyde dehydrogenase family 7 member A1: aldh7a1.
- Links Glycerol and Triacylglycerol. Glycerol + Fatty acid <=> Triacylglycerol (R01350, EC 3.1.1.34). Catalysed by lipoprotein lipase: lpla (128613941), lplb (128624287).
- Links Triacylglycerol and 1,2-Diacyl-sn-glycerol. Triacylglycerol + H2O <=> 1,2-Diacyl-sn-glycerol + Fatty acid (R02250, EC 3.1.1.3). Catalysed by bile salt-stimulated lipase: 128622516; patatin-like phospholipase domain-containing protein 3: 128611605, pnpla3 (128623242); pancreatic lipase-related protein 1: 128605577, 128605582; patatin-like phospholipase domain-containing protein 2: pnpla2 (128618041); hepatic triacylglycerol lipase: lipca (128603055), lipcb (128617729).
- 1,2-Diacyl-sn-glycerol <=> Phosphatidate. Phosphatidate + H2O <=> 1,2-Diacyl-sn-glycerol + Orthophosphate (R02239, EC 3.1.3.4). Catalysed by phospholipid phosphatase: ppap2d (128600257), plpp3 (128601072), plpp1b (128607789), 128610478, plpp1a (128620773), plpp2a (128624028); phosphatidate phosphatase LPIN: lpin2 (128609594), lpin1a (128612637), zgc:123305 (128614656), lpin1b (128619175); diacylglycerol diphosphate phosphatase / phosphatidate phosphatase: plpp4 (128605306), plpp5 (128620289).
- Phosphatidylserine <=> Phosphatidylethanolamine. Phosphatidylserine <=> Phosphatidylethanolamine + CO2 (R02055, EC 4.1.1.65). Catalysed by phosphatidylserine decarboxylase: pisd (128603551).
- Phosphatidylethanolamine <=> Phosphatidate. Phosphatidylethanolamine + H2O <=> Ethanolamine + Phosphatidate (R02051, EC 3.1.4.4). Catalysed by phospholipase D1/2: pld1b (128599643), 128603277, pld2 (128603427), si:ch211-168k14.2 (128609232), pld1a (128621255), 128621830; phospholipase D3/4: pld3 (128606869), 128612333.
- Phosphatidate <=> CDP-diacylglycerol. CTP + Phosphatidate <=> Diphosphate + CDP-diacylglycerol (R01799, EC 2.7.7.41). Catalysed by phosphatidate cytidylyltransferase: cds2 (128598930), cds1 (128625672).
- Phosphatidylcholine <=> Phosphatidate. Phosphatidylcholine + H2O <=> Phosphatidate + Choline (R01310, EC 3.1.4.4). Catalysed by phospholipase D1/2: pld1b, 128603277, pld2, si:ch211-168k14.2, pld1a, 128621830; phospholipase D3/4: pld3, 128612333.
- Phosphatidate <=> 1-Acyl-sn-glycerol 3-phosphate. Phosphatidate + CoA <=> 1-Acyl-sn-glycerol 3-phosphate + Acyl-CoA (R02241, EC 2.3.1.51). Catalysed by lysophosphatidate acyltransferase: agpat2 (128622224); lysocardiolipin and lysophospholipid acyltransferase: lclat1 (128605156); lysophospholipid acyltransferase 1/2: mboat2b (128601148), mboat2a (128612483), mboat1 (128620492); lysophosphatidic acid acyltransferase / lysophosphatidylinositol acyltransferase: agpat3 (128602004), agpat4 (128604522); lysophosphatidiate acyltransferase: agpat5 (128605260).
- 1,2-Diacyl-sn-glycerol <=> Phosphatidate. ATP + 1,2-Diacyl-sn-glycerol <=> ADP + Phosphatidate (R02240, EC 2.7.1.107). Catalysed by diacylglycerol kinase (ATP): dgkza (128602864), dgkh (128608813), dgkg (128608842), si:dkey-172j4.3 (128610231), dgke (128615953), dgkzb (128617890), dgkaa (128619067), 128621467, dgki (128623178), 128624025.
- Links Triacylglycerol and 1,2-Diacyl-sn-glycerol. Triacylglycerol + CoA <=> 1,2-Diacyl-sn-glycerol + Acyl-CoA (R02251, EC 2.3.1.20). Catalysed by diacylglycerol O-acyltransferase 1: dgat1a (128600400), dgat1b (128609987); diacylglycerol O-acyltransferase 2: mogat3b (128603439), dgat2 (128620590).
- Phosphatidylcholine <=> (9Z,12Z,15Z)-Octadecatrienoic acid. Phosphatidylcholine + H2O <=> 1-Acyl-sn-glycero-3-phosphocholine + (9Z,12Z,15Z)-Octadecatrienoic acid (R07859, EC 3.1.1.4). Catalysed by secretory phospholipase A2: pla2g10 (128600678), 128602089, pla2g12b (128605249), 128606146, pla2g12a (128606147), pla2g1b (128607291), 128620064, pla2g3 (128620663); phospholipase B1, membrane-associated: 128600980, 128601282, si:dkey-177p2.18 (128601593), plb1 (128612933), 128613194; cytosolic phospholipase A2: pla2g4ab (128600995), 128612474, 128612599, 128612600, pla2g4aa (128620941); calcium-independent phospholipase A2: pla2g6 (128602898); HRAS-like suppressor 3: 128611521.
- Phosphatidylcholine <=> (9Z,12Z,15Z)-Octadecatrienoic acid. Phosphatidylcholine + H2O <=> 2-Acyl-sn-glycero-3-phosphocholine + (9Z,12Z,15Z)-Octadecatrienoic acid (R07860, EC 3.1.1.32). Catalysed by HRAS-like suppressor 3: 128611521.
- Phosphatidylethanolamine <=> 1,2-Diacyl-sn-glycerol. Phosphatidylethanolamine + H2O <=> 1,2-Diacyl-sn-glycerol + Ethanolamine phosphate (R02052, EC 3.1.4.62). Catalysed by sphingomyelin synthase / ceramide phosphoethanolamine synthase / phosphatidylethanolamine phospholipase C: sgms2a (128606024), sgms1a (128612728), sgms1b (128616979); ceramide phosphoethanolamine synthase / phosphatidylethanolamine phospholipase C: 128612981, 128616856.
- Phosphatidylethanolamine <=> Phosphatidyl-N-methylethanolamine. S-Adenosyl-L-methionine + Phosphatidylethanolamine <=> S-Adenosyl-L-homocysteine + Phosphatidyl-N-methylethanolamine (R02056, EC 2.1.1.17). Catalysed by phosphatidylethanolamine/phosphatidyl-N-methylethanolamine N-methyltransferase: pemt (128616968).
- Phosphatidyl-N-methylethanolamine <=> Phosphatidyl-N-dimethylethanolamine. S-Adenosyl-L-methionine + Phosphatidyl-N-methylethanolamine <=> S-Adenosyl-L-homocysteine + Phosphatidyl-N-dimethylethanolamine (R03424, EC 2.1.1.71). Catalysed by phosphatidylethanolamine/phosphatidyl-N-methylethanolamine N-methyltransferase: pemt.
- Phosphatidyl-N-dimethylethanolamine <=> Phosphatidylcholine. S-Adenosyl-L-methionine + Phosphatidyl-N-dimethylethanolamine <=> S-Adenosyl-L-homocysteine + Phosphatidylcholine (R01320, EC 2.1.1.71). Catalysed by phosphatidylethanolamine/phosphatidyl-N-methylethanolamine N-methyltransferase: pemt.
- Phosphatidylethanolamine <=> 1,2-Diacyl-sn-glycerol. CDP-ethanolamine + 1,2-Diacyl-sn-glycerol <=> CMP + Phosphatidylethanolamine (R02057, EC 2.7.8.1). Catalysed by ethanolaminephosphotransferase: selenoi (128619174); choline/ethanolamine phosphotransferase: cept1a (128608253), cept1b (128625106).
- Phosphatidylserine <=> Phosphatidylethanolamine. Phosphatidylethanolamine + L-Serine <=> Phosphatidylserine + Ethanolamine (R07376, EC 2.7.8.29). Catalysed by phosphatidylserine synthase 2: ptdss2 (128618035).
- ADP <=> ATP. ATP + NDP <=> ADP + Nucleoside triphosphate (R00331, EC 2.7.4.6). Catalysed by nucleoside-diphosphate kinase: nme4 (128599521), 128600844, nme6 (128601383), nme3 (128601580), nme7 (128614432); adenylate/nucleoside-diphosphate kinase: ak9 (128600994).
- L-Ornithine <=> L-Glutamate 5-semialdehyde. L-Ornithine + 2-Oxoglutarate <=> L-Glutamate 5-semialdehyde + L-Glutamate (R00667, EC 2.6.1.13). Catalysed by ornithine--oxo-acid transaminase: oat (128616601).
- L-Glutamate 5-semialdehyde <=> L-Glutamyl 5-phosphate. L-Glutamate 5-semialdehyde + Orthophosphate + NADP+ <=> L-Glutamyl 5-phosphate + NADPH + H+ (R03313, EC 1.2.1.41). Catalysed by delta-1-pyrroline-5-carboxylate synthetase: aldh18a1.
- L-Ornithine <=> Putrescine. L-Ornithine <=> Putrescine + CO2 (R00670, EC 4.1.1.17). Catalysed by ornithine decarboxylase: 128612386, 128612507.
- N-Methylputrescine <=> 1-Methylpyrrolinium. N-Methylputrescine + Oxygen + H+ <=> 1-Methylpyrrolinium + Hydrogen peroxide + Ammonia (R04027, EC 1.4.3.21). Catalysed by primary-amine oxidase: aoc2.
- S-Adenosylmethioninamine + Putrescine <=> Spermidine. S-Adenosylmethioninamine + Putrescine <=> 5'-Methylthioadenosine + Spermidine (R01920, EC 2.5.1.16). Catalysed by spermidine synthase: srm (128619707).
- sn-Glycerol 3-phosphate <=> Glycerone phosphate. sn-Glycerol 3-phosphate + NAD+ <=> Glycerone phosphate + NADH + H+ (R00842, EC 1.1.1.8). Catalysed by glycerol-3-phosphate dehydrogenase (NAD+): gpd1a (128608215), gpd1l (128612901), gpd1c (128618190), gpd1b (128625217).
- sn-Glycerol 3-phosphate <=> Glycerone phosphate. sn-Glycerol 3-phosphate + FAD <=> Glycerone phosphate + FADH2 (R00848, EC 1.1.5.3). Catalysed by glycerol-3-phosphate dehydrogenase: gpd2 (128615692).
- sn-Glycerol 3-phosphate <=> 1-Acyl-sn-glycerol 3-phosphate. sn-Glycerol 3-phosphate + Acyl-CoA <=> 1-Acyl-sn-glycerol 3-phosphate + CoA (R00851, EC 2.3.1.15). Catalysed by glycerol-3-phosphate O-acyltransferase 1/2: gpat2 (128607379), gpam (128617169); glycerol-3-phosphate O-acyltransferase 3/4: 128607499, gpat4 (128620329), gpat3 (128622756), agpat9l (128625521).
- D-Ribulose 5-phosphate <=> D-Xylulose 5-phosphate (R01529, EC 5.1.3.1). Catalysed by ribulose-phosphate 3-epimerase: rpe (128608530).
- 4-Hydroxy-3-polyprenylbenzoate <=> 3,4-Dihydroxy-5-polyprenylbenzoate. 4-Hydroxy-3-polyprenylbenzoate + 2 Reduced [2Fe-2S] ferredoxin + Oxygen + 2 H+ <=> 3,4-Dihydroxy-5-polyprenylbenzoate + 2 Oxidized [2Fe-2S] ferredoxin + H2O (R08770, EC 1.14.15.45). Catalysed by 4-hydroxy-3-polyprenylbenzoate 5-hydroxylase / 2-methoxy-6-polyprenylphenol 4-hydroxylase: coq6 (128612502).
- 3,4-Dihydroxy-5-polyprenylbenzoate <=> 3-Methoxy-4-hydroxy-5-polyprenylbenzoate. 3,4-Dihydroxy-5-polyprenylbenzoate + S-Adenosyl-L-methionine <=> 3-Methoxy-4-hydroxy-5-polyprenylbenzoate + S-Adenosyl-L-homocysteine (R08771, EC 2.1.1.114). Catalysed by polyprenyldihydroxybenzoate methyltransferase / 3-demethylubiquinol 3-O-methyltransferase: coq3 (128624526).
- 3-Methoxy-4-hydroxy-5-polyprenylbenzoate <=> 2-Polyprenyl-6-methoxyphenol. 3-Methoxy-4-hydroxy-5-polyprenylbenzoate <=> 2-Polyprenyl-6-methoxyphenol + CO2 (R08772, EC 4.1.1.130). Catalysed by 4-hydroxy-3-methoxy-5-polyprenylbenzoate decarboxylase: coq4 (128603339).
- 2-Polyprenyl-6-methoxyphenol <=> 2-Polyprenyl-6-methoxy-1,4-benzoquinone. 2-Polyprenyl-6-methoxyphenol + Oxygen <=> 2-Polyprenyl-6-methoxy-1,4-benzoquinone + H2O (R08773, EC 1.14.13.-). Catalysed by 4-hydroxy-3-polyprenylbenzoate 5-hydroxylase / 2-methoxy-6-polyprenylphenol 4-hydroxylase: coq6.
- 2-Polyprenyl-6-methoxy-1,4-benzoquinone <=> 2-Polyprenyl-3-methyl-6-methoxy-1,4-benzoquinone. 2-Polyprenyl-6-methoxy-1,4-benzoquinone + S-Adenosyl-L-methionine <=> 2-Polyprenyl-3-methyl-6-methoxy-1,4-benzoquinone + S-Adenosyl-L-homocysteine (R08774). Catalysed by 2-methoxy-6-polyprenyl-1,4-benzoquinol methylase: coq5.
- 2-Polyprenyl-3-methyl-6-methoxy-1,4-benzoquinone <=> 2-Polyprenyl-3-methyl-5-hydroxy-6-methoxy-1,4-benzoquinone. 2-Polyprenyl-3-methyl-6-methoxy-1,4-benzoquinone + Reduced acceptor + Oxygen <=> 2-Polyprenyl-3-methyl-5-hydroxy-6-methoxy-1,4-benzoquinone + Acceptor + H2O (R08775, EC 1.14.13.-). Catalysed by 3-demethoxyubiquinol 3-hydroxylase: coq7.
- 2-Polyprenyl-3-methyl-5-hydroxy-6-methoxy-1,4-benzoquinone <=> Ubiquinone. 2-Polyprenyl-3-methyl-5-hydroxy-6-methoxy-1,4-benzoquinone + S-Adenosyl-L-methionine <=> Ubiquinone + S-Adenosyl-L-homocysteine (R08781, EC 2.1.1.64). Catalysed by polyprenyldihydroxybenzoate methyltransferase / 3-demethylubiquinol 3-O-methyltransferase: coq3.
- 2-Polyprenyl-3-methyl-6-methoxy-1,4-benzoquinone <=> 2-Polyprenyl-3-methyl-5-hydroxy-6-methoxy-1,4-benzoquinone. 2-Polyprenyl-3-methyl-6-methoxy-1,4-benzoquinone + NADH + Oxygen <=> 2-Polyprenyl-3-methyl-5-hydroxy-6-methoxy-1,4-benzoquinone + NAD+ + H2O (R13408, EC 1.14.13.253). Catalysed by 3-demethoxyubiquinone 3-hydroxylase (NADH): coq7.
- D-Fructose 6-phosphate <=> D-Fructose 1,6-bisphosphate. ATP + D-Fructose 6-phosphate <=> ADP + D-Fructose 1,6-bisphosphate (R00756, EC 2.7.1.11). Catalysed by 6-phosphofructokinase 1: pfkla (128609064), pfklb (128613396), pfkmb (128614775), pfkpa (128614816), pfkma (128619287).
- D-Fructose 1,6-bisphosphate <=> Glycerone phosphate + D-Glyceraldehyde 3-phosphate (R01068, EC 4.1.2.13). Catalysed by fructose-bisphosphate aldolase, class I: aldob (128611863), aldoab (128617397), aldoca (128621729), aldocb (128622494).
- D-Glyceraldehyde 3-phosphate <=> Glycerone phosphate (R01015, EC 5.3.1.1). Catalysed by triosephosphate isomerase (TIM): tpi1b (128608133).
- D-Glyceraldehyde 3-phosphate <=> 3-Phospho-D-glyceroyl phosphate. D-Glyceraldehyde 3-phosphate + Orthophosphate + NAD+ <=> 3-Phospho-D-glyceroyl phosphate + NADH + H+ (R01061, EC 1.2.1.12). Catalysed by glyceraldehyde 3-phosphate dehydrogenase (phosphorylating): gapdh (128610648); glyceraldehyde-3-phosphate dehydrogenase (phosphorylating), spermatogenic: gapdhs (128599447).
- D-Glyceraldehyde 3-phosphate + D-Fructose 6-phosphate <=> D-Erythrose 4-phosphate + D-Xylulose 5-phosphate. D-Fructose 6-phosphate + D-Glyceraldehyde 3-phosphate <=> D-Erythrose 4-phosphate + D-Xylulose 5-phosphate (R01067, EC 2.2.1.1). Catalysed by transketolase: 128607645, tktb (128619366).
- D-Glyceraldehyde 3-phosphate + Sedoheptulose 7-phosphate <=> D-Xylulose 5-phosphate + D-Ribose 5-phosphate. Sedoheptulose 7-phosphate + D-Glyceraldehyde 3-phosphate <=> D-Ribose 5-phosphate + D-Xylulose 5-phosphate (R01641, EC 2.2.1.1). Catalysed by transketolase: 128607645, tktb.
- D-Ribose 5-phosphate <=> 5-Phospho-alpha-D-ribose 1-diphosphate. ATP + D-Ribose 5-phosphate <=> AMP + 5-Phospho-alpha-D-ribose 1-diphosphate (R01049, EC 2.7.6.1). Catalysed by ribose-phosphate pyrophosphokinase: 128602123, prps1a (128603581), prps1b (128611442).
- D-Ribose 5-phosphate <=> D-Ribulose 5-phosphate (R01056, EC 5.3.1.6). Catalysed by ribose 5-phosphate isomerase A: rpia (128605490).
- D-Glyceraldehyde 3-phosphate + Sedoheptulose 7-phosphate <=> D-Erythrose 4-phosphate + D-Fructose 6-phosphate. Sedoheptulose 7-phosphate + D-Glyceraldehyde 3-phosphate <=> D-Erythrose 4-phosphate + D-Fructose 6-phosphate (R08575, EC 2.2.1.2). Catalysed by transaldolase: taldo1 (128606383).
- D-Fructose 6-phosphate <=> D-Fructose 1,6-bisphosphate. D-Fructose 1,6-bisphosphate + H2O <=> D-Fructose 6-phosphate + Orthophosphate (R00762, EC 3.1.3.11). Catalysed by fructose-1,6-bisphosphatase I: fbp2 (128599076), fbp1a (128599077), 128625630.
- L-2-Aminoadipate <=> 2-Oxoadipate. L-2-Aminoadipate + 2-Oxoglutarate <=> 2-Oxoadipate + L-Glutamate (R01939, EC 2.6.1.39). Catalysed by kynurenine/2-aminoadipate aminotransferase: aadat (128610318).
- 2-Oxoadipate <=> Glutaryl-CoA. 2-Oxoadipate + CoA + NAD+ <=> Glutaryl-CoA + CO2 + NADH + H+ (R01933, EC 1.2.1.-). Catalysed by dihydrolipoyl dehydrogenase: dldh; 2-oxoglutarate dehydrogenase E2 component (dihydrolipoamide succinyltransferase): dlst; 2-oxoadipate dehydrogenase E1 component: dhtkd1 (128617891).

This pathway is Biosynthesis of secondary metabolites - Ictalurus furcatus (blue catfish).
KEGG pathway ifu01110
